One subsystem of 28188.26 (emmamglass/PATHGENN), a genome-scale metabolic model of Capnocytophaga canimorsus: 3 reactions and 3 genes.
The model file names no subsystems; reactions are grouped by the subsystem or pathway that their identifiers have in BiGG, VMH, KEGG or MetaCyc, so a group may be only a fragment of its pathway.
Identifiers like myr:MYRA21_3191 are KEGG genes, often of other species, which seem to stand in for this genome's matching genes.

1. L-ribulose-5-phosphate 4-epimerase, EC 5.1.3.4
   L-ribulose-5-phosphate <-> D-Xylulose5-phosphate  (cytosol)
   Genes: myr:MYRA21_3191

2. 2-Dehydro-3-deoxy-D-gluconate:NAD+ 5-oxidoreductase, EC 1.1.1.125, 1.1.1.127
   2-keto-3-deoxygluconate + NAD <-> 2,5-Diketo-3-deoxy-D-gluconate + NADH + H+  (cytosol)
   Genes: bmd:BMD_1659

3. GALU, EC 2.7.7.9
   UTP + Glucose-1-phosphate <-> PPi + UDP-glucose  (cytosol)
   Genes: asip:AQUSIP_17730

Genes: myr:MYRA21_3191, bmd:BMD_1659, asip:AQUSIP_17730

Subsystem: Pentose and glucuronate interconversions